Path2Models BMID000000142530: Phenylpropanoid biosynthesis
Organism: Lactobacillus rhamnosus (strain ATCC 53103 / GG)
2 reactions and 1 gene.
The model assigns no subsystems; reactions are grouped by the KEGG pathway of their KEGG reaction, so a group may be only a fragment of its pathway. Arrows are two-way because the pipeline did not curate directions.

1. beta-D-Glucosyl-2-coumarinate glucohydrolase, EC 3.2.1.21
   H2O + cis-beta-D-glucosyl-2-hydroxycinnamate <-> cis-2-coumarate + D-glucopyranose  (intracellular)
   Genes: LRHM_0663
   KEGG R04998

2. R04999
   H2O + coumarin <-> H(+) + cis-2-coumarate  (intracellular)
   KEGG R04999